# Metabolic pathways - Corynebacterium hindlerae (part 3 of 6)
KEGG pathway chin01100
Organism: Corynebacterium hindlerae (Prokaryotes > Bacteria > Actinomycetota > Corynebacterium)
Projected from a reference pathway through KEGG orthologs, so not all of it need apply to this organism.

[Biotin biosynthesis, pimeloyl-ACP/CoA => biotin (module M00123, complete in this genome)]
(5) Dethiobiotin <=> Biotin. Dethiobiotin + Sulfur donor + 2 S-Adenosyl-L-methionine + 2 e- + 2 H+ <=> Biotin + 2 L-Methionine + 2 5'-Deoxyadenosine (R01078, EC 2.8.1.6). Catalysed by biotin synthase: bioB (J5O04_06390).

[Galactofuranan biosynthesis, decaprenyl phosphate + UDP-GlcNAc (+ dTDP-Rha/UDP-Galf) => GL-5 (module M00888, complete in this genome)]
(1) Decaprenol phosphate + UDP-N-acetyl-D-glucosamine <=> GlcNAc-pyrophosphoryldecaprenol. UDP-N-acetyl-D-glucosamine + Decaprenol phosphate <=> UMP + GlcNAc-pyrophosphoryldecaprenol (R12075, EC 2.7.8.35). Catalysed by UDP-GlcNAc:undecaprenyl-phosphate/decaprenyl-phosphate GlcNAc-1-phosphate transferase: J5O04_09425.
(2) GlcNAc-pyrophosphoryldecaprenol + dTDP-L-rhamnose <=> Rhamnosyl-N-acetyl-glucosaminyl-decaprenyl diphosphate. dTDP-L-rhamnose + GlcNAc-pyrophosphoryldecaprenol <=> dTDP + Rhamnosyl-N-acetyl-glucosaminyl-decaprenyl diphosphate (R12077, EC 2.4.1.289). Catalysed by N-acetylglucosaminyl-diphospho-decaprenol L-rhamnosyltransferase: J5O04_04545.
(3) Rhamnosyl-N-acetyl-glucosaminyl-decaprenyl diphosphate + UDP-alpha-D-galactofuranose <=> Glycolipid 3. UDP-alpha-D-galactofuranose + Rhamnosyl-N-acetyl-glucosaminyl-decaprenyl diphosphate <=> UDP + Glycolipid 3 (R12078, EC 2.4.1.287). Catalysed by rhamnopyranosyl-N-acetylglucosaminyl-diphospho-decaprenol beta-1,3/1,4-galactofuranosyltransferase: J5O04_00640.
(4) Glycolipid 3 <=> Glycolipid 4. UDP-alpha-D-galactofuranose + Glycolipid 3 <=> UDP + Glycolipid 4 (R12079, EC 2.4.1.287). Catalysed by rhamnopyranosyl-N-acetylglucosaminyl-diphospho-decaprenol beta-1,3/1,4-galactofuranosyltransferase: J5O04_00640.
(5) Glycolipid 4 <=> Glycolipid 5. UDP-alpha-D-galactofuranose + Glycolipid 4 <=> UDP + Glycolipid 5 (R12080, EC 2.4.1.288). Catalysed by galactofuranosylgalactofuranosylrhamnosyl-N-acetylglucosaminyl-diphospho-decaprenol beta-1,5/1,6-galactofuranosyltransferase: J5O04_00495.

[Adenine ribonucleotide biosynthesis, IMP => ADP,ATP (module M00049, complete in this genome)]
(1) IMP <=> N6-(1,2-Dicarboxyethyl)-AMP. GTP + IMP + L-Aspartate <=> GDP + Orthophosphate + N6-(1,2-Dicarboxyethyl)-AMP (R01135, EC 6.3.4.4). Catalysed by adenylosuccinate synthase: J5O04_12475.
(2) N6-(1,2-Dicarboxyethyl)-AMP <=> AMP. N6-(1,2-Dicarboxyethyl)-AMP <=> Fumarate + AMP (R01083, EC 4.3.2.2). Catalysed by adenylosuccinate lyase: J5O04_11915.
(3) AMP <=> ADP. ATP + AMP <=> 2 ADP (R00127, EC 2.7.4.3). Catalysed by adenylate kinase: J5O04_03675.
(4) ADP <=> ATP. ATP + NDP <=> ADP + Nucleoside triphosphate (R00331, EC 2.7.4.6). Catalysed by nucleoside-diphosphate kinase: ndk.

[C1-unit interconversion, prokaryotes (module M00140, complete in this genome)]
(1) Tetrahydrofolate <=> 5,10-Methylenetetrahydrofolate. 5,10-Methylenetetrahydrofolate + Glycine + H2O <=> Tetrahydrofolate + L-Serine (R00945, EC 2.1.2.1). Catalysed by glycine hydroxymethyltransferase: J5O04_05890.
(2) 5,10-Methylenetetrahydrofolate <=> 5,10-Methenyltetrahydrofolate. 5,10-Methylenetetrahydrofolate + NADP+ <=> 5,10-Methenyltetrahydrofolate + NADPH (R01220, EC 1.5.1.5). Catalysed by methylenetetrahydrofolate dehydrogenase (NADP+) / methenyltetrahydrofolate cyclohydrolase: J5O04_04055.
(3) 5,10-Methenyltetrahydrofolate <=> 10-Formyltetrahydrofolate. 5,10-Methenyltetrahydrofolate + H2O <=> 10-Formyltetrahydrofolate + H+ (R01655, EC 3.5.4.9). Catalysed by methylenetetrahydrofolate dehydrogenase (NADP+) / methenyltetrahydrofolate cyclohydrolase: J5O04_04055.
(4) 10-Formyltetrahydrofolate <=> Tetrahydrofolate. Tetrahydrofolate + Formate + ATP <=> ADP + Orthophosphate + 10-Formyltetrahydrofolate (R00943, EC 6.3.4.3). Catalysed by formate--tetrahydrofolate ligase: J5O04_08180.

[Histidine degradation, histidine => N-formiminoglutamate => glutamate (module M00045, complete in this genome)]
(1) L-Histidine <=> Urocanate. L-Histidine <=> Urocanate + Ammonia (R01168, EC 4.3.1.3). Catalysed by histidine ammonia-lyase: hutH (J5O04_10570).
(2) Urocanate <=> 4-Imidazolone-5-propanoate. 4-Imidazolone-5-propanoate <=> Urocanate + H2O (R02914, EC 4.2.1.49). Catalysed by urocanate hydratase: J5O04_10555.
(3) 4-Imidazolone-5-propanoate <=> N-Formimino-L-glutamate. 4-Imidazolone-5-propanoate + H2O <=> N-Formimino-L-glutamate (R02288, EC 3.5.2.7). Catalysed by imidazolonepropionase: J5O04_10560.
(4) N-Formimino-L-glutamate <=> N-Formyl-L-glutamate. Reaction R02286. No gene is listed for this step.
(5) N-Formyl-L-glutamate <=> L-Glutamate. Reaction R00525. No gene is listed for this step.
- Alternative to steps 4-5: N-Formimino-L-glutamate <=> L-Glutamate. N-Formimino-L-glutamate + H2O <=> L-Glutamate + Formamide (R02285, EC 3.5.3.8). Catalysed by formiminoglutamase: hutG (J5O04_10540).

[UDP-Glc biosynthesis, Glc => UDP-Glc (module M00549, complete in this genome)]
(1) alpha-D-Glucose <=> alpha-D-Glucose 6-phosphate. Reaction R01786 (J5O04_09865, J5O04_11435), as in step 1 of module M00001. Alternatively: Reaction R02189 (J5O04_07340), as in step 1 of module M00001.
(2) alpha-D-Glucose 6-phosphate <=> D-Glucose 1-phosphate. D-Glucose 1-phosphate <=> alpha-D-Glucose 6-phosphate (R00959, EC 5.4.2.2). Catalysed by phosphoglucomutase: J5O04_11660.
(3) D-Glucose 1-phosphate <=> UDP-glucose. UTP + D-Glucose 1-phosphate <=> Diphosphate + UDP-glucose (R00289, EC 2.7.7.9). Catalysed by UTP--glucose-1-phosphate uridylyltransferase: J5O04_05480.

[Glycine cleavage system (module M00621, complete in this genome)]
(1) Glycine + Lipoylprotein <=> [Protein]-S8-aminomethyldihydrolipoyllysine + CO2 (R03425, EC 1.4.4.2). Catalysed by glycine cleavage system P protein (glycine dehydrogenase): gcvP (J5O04_09965).
(2) [Protein]-S8-aminomethyldihydrolipoyllysine + Tetrahydrofolate <=> Dihydrolipoylprotein + 5,10-Methylenetetrahydrofolate + Ammonia (R04125, EC 2.1.2.10). Catalysed by glycine cleavage system T protein (aminomethyltransferase): gcvT (J5O04_09970).
(3) Dihydrolipoylprotein <=> Lipoylprotein. Dihydrolipoylprotein + NAD+ <=> Lipoylprotein + NADH + H+ (R03815, EC 1.8.1.4). Catalysed by dihydrolipoyl dehydrogenase: lpdA.
(4) From the substrate of step 2: Glycine + Tetrahydrofolate <=> Ammonia + 5,10-Methylenetetrahydrofolate. Glycine + Tetrahydrofolate + NAD+ <=> 5,10-Methylenetetrahydrofolate + Ammonia + CO2 + NADH + H+ (R01221, EC 1.4.1.27). Catalysed by glycine cleavage system P protein (glycine dehydrogenase): gcvP; dihydrolipoyl dehydrogenase: lpdA; glycine cleavage system T protein (aminomethyltransferase): gcvT; glycine cleavage system H protein: gcvH (J5O04_09975).

[Catechol ortho-cleavage, catechol => 3-oxoadipate (module M00568, complete in this genome)]
(1) Catechol <=> cis,cis-Muconate. Catechol + Oxygen <=> cis,cis-Muconate (R00817, EC 1.13.11.1). Catalysed by catechol 1,2-dioxygenase: catA (J5O04_00805).
(2) cis,cis-Muconate <=> (S)-5-Oxo-2,5-dihydrofuran-2-acetate (R06989, EC 5.5.1.1). Catalysed by muconate cycloisomerase: J5O04_00800.
(3) (S)-5-Oxo-2,5-dihydrofuran-2-acetate <=> 2-Oxo-2,3-dihydrofuran-5-acetate (R06990, EC 5.3.3.4). Catalysed by muconolactone D-isomerase: catC (J5O04_00795).
(4) 2-Oxo-2,3-dihydrofuran-5-acetate <=> 3-Oxoadipate. 2-Oxo-2,3-dihydrofuran-5-acetate + H2O <=> 3-Oxoadipate (R02991, EC 3.1.1.24). Catalysed by 3-oxoadipate enol-lactonase: pcaD (J5O04_00785), pcaD (J5O04_11150).

[Leucine biosynthesis, 2-oxoisovalerate => 2-oxoisocaproate (module M00432, complete in this genome)]
(1) 3-Methyl-2-oxobutanoic acid + Acetyl-CoA <=> alpha-Isopropylmalate. alpha-Isopropylmalate + CoA <=> Acetyl-CoA + 3-Methyl-2-oxobutanoic acid + H2O (R01213, EC 2.3.3.13). Catalysed by 2-isopropylmalate synthase: leuA (J5O04_02560).
(2) alpha-Isopropylmalate => (2R,3S)-3-Isopropylmalate. alpha-Isopropylmalate <=> 2-Isopropylmaleate + H2O (R03968, EC 4.2.1.33). Catalysed by 3-isopropylmalate/(R)-2-methylmalate dehydratase large subunit: leuC (J5O04_08975); 3-isopropylmalate/(R)-2-methylmalate dehydratase small subunit: leuD (J5O04_08970). Then: (2R,3S)-3-Isopropylmalate <=> 2-Isopropylmaleate + H2O (R04001, EC 4.2.1.33). Catalysed by 3-isopropylmalate/(R)-2-methylmalate dehydratase large subunit: leuC; 3-isopropylmalate/(R)-2-methylmalate dehydratase small subunit: leuD.
(3) (2R,3S)-3-Isopropylmalate <=> 4-Methyl-2-oxopentanoate. (2R,3S)-3-Isopropylmalate + NAD+ <=> (2S)-2-Isopropyl-3-oxosuccinate + NADH + H+ (R04426, EC 1.1.1.85). Catalysed by 3-isopropylmalate dehydrogenase: J5O04_09070. Then: 4-Methyl-2-oxopentanoate + CO2 <=> (2S)-2-Isopropyl-3-oxosuccinate (R01652). Non-enzymatic.

[dTDP-L-Rha biosynthesis, Glc-1P => dTDP-L-Rha (module M00793, complete in this genome)]
(1) D-Glucose 1-phosphate <=> dTDP-glucose. dTTP + D-Glucose 1-phosphate <=> Diphosphate + dTDP-glucose (R02328, EC 2.7.7.24). Catalysed by glucose-1-phosphate thymidylyltransferase: rfbA (J5O04_03245).
(2) dTDP-glucose <=> dTDP-4-oxo-6-deoxy-D-glucose. dTDP-glucose <=> dTDP-4-oxo-6-deoxy-D-glucose + H2O (R06513, EC 4.2.1.46). Catalysed by dTDP-glucose 4,6-dehydratase: rfbB (J5O04_03235).
(3) dTDP-4-oxo-6-deoxy-D-glucose <=> dTDP-4-dehydro-beta-L-rhamnose (R06514, EC 5.1.3.13). Catalysed by dTDP-4-dehydrorhamnose 3,5-epimerase: J5O04_03240.
(4) dTDP-4-dehydro-beta-L-rhamnose <=> dTDP-L-rhamnose. dTDP-L-rhamnose + NADP+ <=> dTDP-4-dehydro-beta-L-rhamnose + NADPH + H+ (R02777, EC 1.1.1.133). Catalysed by dTDP-4-dehydrorhamnose reductase: rfbD (J5O04_04540).

[Lipoic acid biosynthesis, plants and bacteria, octanoyl-ACP => dihydrolipoyl-E2/H (module M00881, complete in this genome)]
(1) Octanoyl-[acp] <=> [Lipoyl-carrier protein E2]-N6-octanoyl-L-lysine. Octanoyl-[acp] + Lipoyl-carrier protein E2 <=> [Lipoyl-carrier protein E2]-N6-octanoyl-L-lysine + Acyl-carrier protein (R12427, EC 2.3.1.181). Catalysed by lipoyl(octanoyl) transferase: lipB (J5O04_10000).
(2) [Lipoyl-carrier protein E2]-N6-octanoyl-L-lysine <=> Enzyme N6-(dihydrolipoyl)lysine. [Lipoyl-carrier protein E2]-N6-octanoyl-L-lysine + [Fe-S] cluster scaffold protein carrying a [4Fe-4S]2+ cluster + 2 S-Adenosyl-L-methionine + 2 Reduced [2Fe-2S] ferredoxin + 8 H+ <=> Enzyme N6-(dihydrolipoyl)lysine + [Fe-S] cluster scaffold protein + 2 Hydrogen sulfide + 4 Fe2+ + 2 L-Methionine + 2 5'-Deoxyadenosine + 2 Oxidized [2Fe-2S] ferredoxin (R12423, EC 2.8.1.8). Catalysed by lipoyl synthase: lipA (J5O04_10005).
(3) From the substrate of step 1: Octanoyl-[acp] <=> [Glycine cleavage system H]-N6-octanoyl-L-lysine. Octanoyl-[acp] + Glycine cleavage system H <=> [Glycine cleavage system H]-N6-octanoyl-L-lysine + Acyl-carrier protein (R12428, EC 2.3.1.181). Catalysed by lipoyl(octanoyl) transferase: lipB.
(4) [Glycine cleavage system H]-N6-octanoyl-L-lysine <=> Dihydrolipoylprotein. [Glycine cleavage system H]-N6-octanoyl-L-lysine + [Fe-S] cluster scaffold protein carrying a [4Fe-4S]2+ cluster + 2 S-Adenosyl-L-methionine + 2 Reduced [2Fe-2S] ferredoxin + 8 H+ <=> Dihydrolipoylprotein + [Fe-S] cluster scaffold protein + 2 Hydrogen sulfide + 4 Fe2+ + 2 L-Methionine + 2 5'-Deoxyadenosine + 2 Oxidized [2Fe-2S] ferredoxin (R12424, EC 2.8.1.8). Catalysed by lipoyl synthase: lipA.

[Serine biosynthesis, glycerate-3P => serine (module M00020, complete in this genome)]
(1) 3-Phospho-D-glycerate <=> 3-Phosphonooxypyruvate. 3-Phospho-D-glycerate + NAD+ <=> 3-Phosphonooxypyruvate + NADH + H+ (R01513, EC 1.1.1.95). Catalysed by D-3-phosphoglycerate dehydrogenase / 2-oxoglutarate reductase: J5O04_09080.
(2) 3-Phosphonooxypyruvate <=> O-Phospho-L-serine. O-Phospho-L-serine + 2-Oxoglutarate <=> 3-Phosphonooxypyruvate + L-Glutamate (R04173, EC 2.6.1.52). Catalysed by phosphoserine aminotransferase: serC (J5O04_05095).
(3) O-Phospho-L-serine <=> L-Serine. O-Phospho-L-serine + H2O <=> L-Serine + Orthophosphate (R00582, EC 3.1.3.3). Catalysed by phosphoserine phosphatase: serB (J5O04_11580).

[C10-C20 isoprenoid biosynthesis, bacteria (module M00364, complete in this genome)]
(1) Dimethylallyl diphosphate + Isopentenyl diphosphate <=> Geranyl diphosphate. Dimethylallyl diphosphate + Isopentenyl diphosphate <=> Diphosphate + Geranyl diphosphate (R01658, EC 2.5.1.1). Catalysed by geranylgeranyl diphosphate synthase, type I: J5O04_09820.
(2) Geranyl diphosphate + Isopentenyl diphosphate <=> trans,trans-Farnesyl diphosphate. Geranyl diphosphate + Isopentenyl diphosphate <=> Diphosphate + trans,trans-Farnesyl diphosphate (R02003, EC 2.5.1.10). Catalysed by geranylgeranyl diphosphate synthase, type I: J5O04_09820.
(3) trans,trans-Farnesyl diphosphate + Isopentenyl diphosphate <=> Geranylgeranyl diphosphate. trans,trans-Farnesyl diphosphate + Isopentenyl diphosphate <=> Diphosphate + Geranylgeranyl diphosphate (R02061, EC 2.5.1.29). Catalysed by geranylgeranyl diphosphate synthase, type I: J5O04_09820.

[Proline biosynthesis, glutamate => proline (module M00015, complete in this genome)]
(1) L-Glutamate <=> L-Glutamyl 5-phosphate. ATP + L-Glutamate <=> ADP + L-Glutamyl 5-phosphate (R00239, EC 2.7.2.11). Catalysed by glutamate 5-kinase: J5O04_11060.
(2) L-Glutamyl 5-phosphate <=> L-Glutamate 5-semialdehyde. L-Glutamate 5-semialdehyde + Orthophosphate + NADP+ <=> L-Glutamyl 5-phosphate + NADPH + H+ (R03313, EC 1.2.1.41). Catalysed by glutamate-5-semialdehyde dehydrogenase: J5O04_11050.
(3) L-Glutamate 5-semialdehyde <=> (S)-1-Pyrroline-5-carboxylate. L-Glutamate 5-semialdehyde <=> (S)-1-Pyrroline-5-carboxylate + H2O (R03314). Non-enzymatic.
(4) (S)-1-Pyrroline-5-carboxylate <=> L-Proline. L-Proline + NADP+ <=> (S)-1-Pyrroline-5-carboxylate + NADPH + H+ (R01251, EC 1.5.1.2). Catalysed by pyrroline-5-carboxylate reductase: proC (J5O04_03100).

[Propanoyl-CoA metabolism, propanoyl-CoA => succinyl-CoA (module M00741, complete in this genome)]
(1) Propanoyl-CoA <=> (S)-Methylmalonyl-CoA. ATP + Propanoyl-CoA + HCO3- <=> ADP + Orthophosphate + (S)-Methylmalonyl-CoA (R01859, EC 6.4.1.3). Catalysed by acetyl-CoA/propionyl-CoA/long-chain acyl-CoA carboxylase, biotin carboxylase, biotin carboxyl carrier protein: J5O04_04275; propionyl-CoA/long-chain acyl-CoA carboxylase carboxyl transferase subunit: J5O04_04325, J5O04_04340; acyl-CoA carboxylase epsilon subunit: J5O04_04320.
(2) (S)-Methylmalonyl-CoA <=> (R)-Methylmalonyl-CoA. (R)-Methylmalonyl-CoA <=> (S)-Methylmalonyl-CoA (R02765, EC 5.1.99.1). Catalysed by methylmalonyl-CoA/ethylmalonyl-CoA epimerase: mce (J5O04_09355).
(3) (R)-Methylmalonyl-CoA <=> Succinyl-CoA (R00833, EC 5.4.99.2). Catalysed by methylmalonyl-CoA mutase: J5O04_08050, scpA (J5O04_08055).

[Arginine biosynthesis, ornithine => arginine (module M00844, complete in this genome)]
(1) Carbamoyl phosphate + L-Ornithine <=> L-Citrulline. Carbamoyl phosphate + L-Ornithine <=> Orthophosphate + L-Citrulline (R01398, EC 2.1.3.3). Catalysed by ornithine carbamoyltransferase: argF (J5O04_08690).
(2) L-Citrulline + L-Aspartate <=> N-(L-Arginino)succinate. ATP + L-Citrulline + L-Aspartate <=> AMP + Diphosphate + N-(L-Arginino)succinate (R01954, EC 6.3.4.5). Catalysed by argininosuccinate synthase: J5O04_08680.
(3) N-(L-Arginino)succinate <=> L-Arginine + Fumarate. N-(L-Arginino)succinate <=> Fumarate + L-Arginine (R01086, EC 4.3.2.1). Catalysed by argininosuccinate lyase: argH (J5O04_08675).

[GDP-Man biosynthesis, Fru-6P => GDP-Man (module M01000, complete in this genome)]
(1) D-Fructose 6-phosphate <=> D-Mannose 6-phosphate. D-Mannose 6-phosphate <=> D-Fructose 6-phosphate (R00772, EC 5.3.1.8). Catalysed by mannose-6-phosphate isomerase: manA (J5O04_04580).
(2) D-Mannose 6-phosphate <=> D-Mannose 1-phosphate (R01818, EC 5.4.2.8). Catalysed by phosphomannomutase: J5O04_03550, J5O04_04220, J5O04_04570.
(3) D-Mannose 1-phosphate <=> GDP-mannose. GTP + D-Mannose 1-phosphate <=> Diphosphate + GDP-mannose (R00885, EC 2.7.7.13). Catalysed by mannose-1-phosphate guanylyltransferase: J5O04_04550.

[Cysteine biosynthesis, serine => cysteine (module M00021, complete in this genome)]
(1) L-Serine <=> O-Acetyl-L-serine. L-Serine + Acetyl-CoA <=> O-Acetyl-L-serine + CoA (R00586, EC 2.3.1.30). Catalysed by serine O-acetyltransferase: cysE (J5O04_11725).
(2) O-Acetyl-L-serine + Hydrogen sulfide <=> L-Cysteine. O-Acetyl-L-serine + Hydrogen sulfide <=> L-Cysteine + Acetate (R00897, EC 2.5.1.47). Catalysed by cysteine synthase: cysK (J5O04_11720).

[Phosphate acetyltransferase-acetate kinase pathway, acetyl-CoA => acetate (module M00579, complete in this genome)]
(1) Acetyl-CoA <=> Acetyl phosphate. Acetyl-CoA + Orthophosphate <=> CoA + Acetyl phosphate (R00230, EC 2.3.1.8). Catalysed by phosphate acetyltransferase: pta (J5O04_12430).
(2) Acetyl phosphate <=> Acetate. ATP + Acetate <=> ADP + Acetyl phosphate (R00315, EC 2.7.2.1). Catalysed by acetate kinase: J5O04_12425.

[Proline degradation, proline => glutamate (module M00970, complete in this genome)]
(1) L-Proline <=> (S)-1-Pyrroline-5-carboxylate. L-Proline + Quinone <=> (S)-1-Pyrroline-5-carboxylate + Hydroquinone (R01253, EC 1.5.5.2). Catalysed by RHH-type transcriptional regulator, proline utilization regulon repressor / proline dehydrogenase / delta 1-pyrroline-5-carboxylate dehydrogenase: J5O04_03780.
(2) (S)-1-Pyrroline-5-carboxylate <=> L-Glutamate 5-semialdehyde. L-Glutamate 5-semialdehyde <=> (S)-1-Pyrroline-5-carboxylate + H2O (R03314). Non-enzymatic.
(3) L-Glutamate 5-semialdehyde <=> L-Glutamate. L-Glutamate 5-semialdehyde + NADP+ + H2O <=> L-Glutamate + NADPH + H+ (R13148, EC 1.2.1.88). Catalysed by RHH-type transcriptional regulator, proline utilization regulon repressor / proline dehydrogenase / delta 1-pyrroline-5-carboxylate dehydrogenase: J5O04_03780.

[UDP-Galf biosynthesis, UDP-Glc => UDP-Galf (module M01004, complete in this genome)]
(1) UDP-glucose <=> UDP-alpha-D-galactose (R00291, EC 5.1.3.2). Catalysed by UDP-glucose 4-epimerase: J5O04_02905, galE (J5O04_07285).
(2) UDP-alpha-D-galactose <=> UDP-alpha-D-galactofuranose (R00505, EC 5.4.99.9). Catalysed by UDP-galactopyranose mutase: glf (J5O04_00505).

[Cobalamin biosynthesis, aerobic, uroporphyrinogen III => precorrin 2 => cobyrinate a,c-diamide (module M00925, partly present)]
(1) Uroporphyrinogen III <=> Precorrin 2. 2 S-Adenosyl-L-methionine + Uroporphyrinogen III <=> 2 S-Adenosyl-L-homocysteine + Precorrin 2 (R03194, EC 2.1.1.107). Catalysed by uroporphyrin-III C-methyltransferase: cobA (J5O04_06890); uroporphyrinogen III methyltransferase / synthase: J5O04_03135.
(2) Precorrin 2 <=> Precorrin 3A. S-Adenosyl-L-methionine + Precorrin 2 <=> S-Adenosyl-L-homocysteine + Precorrin 3A + H+ (R03948, EC 2.1.1.130). Catalysed by precorrin-2 C20-methyltransferase / precorrin-3B C17-methyltransferase: cobJ (J5O04_08305).
(3) Precorrin 3A <=> Precorrin 3B. Precorrin 3A + Oxygen + NADH + H+ <=> Precorrin 3B + NAD+ + H2O (R05217, EC 1.14.13.83). Catalysed by precorrin-3B synthase: J5O04_08320.
(4) Precorrin 3B <=> Precorrin 4. S-Adenosyl-L-methionine + Precorrin 3B <=> S-Adenosyl-L-homocysteine + Precorrin 4 (R05180, EC 2.1.1.131). Catalysed by precorrin-2 C20-methyltransferase / precorrin-3B C17-methyltransferase: cobJ.
(5) Precorrin 4 <=> Precorrin 5. S-Adenosyl-L-methionine + Precorrin 4 <=> S-Adenosyl-L-homocysteine + Precorrin 5 (R05181, EC 2.1.1.133). Catalysed by precorrin-4/cobalt-precorrin-4 C11-methyltransferase: cobM (J5O04_08280).
(6) Precorrin 5 <=> Precorrin 6X. Precorrin 6X + Acetate + S-Adenosyl-L-homocysteine <=> Precorrin 5 + S-Adenosyl-L-methionine + H2O (R05219, EC 2.1.1.152). Catalysed by precorrin-6A synthase: J5O04_05215.
(7) Precorrin 6X <=> Precorrin 6Y. Precorrin 6Y + NADP+ <=> Precorrin 6X + NADPH + H+ (R05150, EC 1.3.1.54). Catalysed by precorrin-6A/cobalt-precorrin-6A reductase: J5O04_08285.
(8) Precorrin 6Y <=> Precorrin 8X. 2 S-Adenosyl-L-methionine + Precorrin 6Y <=> 2 S-Adenosyl-L-homocysteine + Precorrin 8X + CO2 (R05149, EC 2.1.1.132). Catalysed by precorrin-6B C5,15-methyltransferase / cobalt-precorrin-6B C5,C15-methyltransferase: cbiE (J5O04_08275).
(9) Precorrin 8X <=> Hydrogenobyrinate (R05177, EC 5.4.99.61). Catalysed by precorrin-8X/cobalt-precorrin-8 methylmutase: J5O04_08310.
(10) Hydrogenobyrinate <=> Hydrogenobyrinate a,c diamide. Hydrogenobyrinate + 2 L-Glutamine + 2 ATP + 2 H2O <=> Hydrogenobyrinate a,c diamide + 2 Orthophosphate + 2 L-Glutamate + 2 ADP (R05224, EC 6.3.5.9). Catalysed by cobyrinic acid a,c-diamide synthase: J5O04_06885.
(11) Hydrogenobyrinate a,c diamide <=> Cob(II)yrinate a,c diamide. Hydrogenobyrinate a,c diamide + Cobalt ion + ATP + H2O <=> Cob(II)yrinate a,c diamide + Orthophosphate + ADP + H+ (R05227, EC 6.6.1.2). Catalysed by cobaltochelatase CobN: cobN (J5O04_08345).

[Heme biosynthesis, plants and bacteria, glutamate => heme (module M00121, partly present)]
(1) L-Glutamate <=> L-Glutamyl-tRNA(Glu). tRNA(Glu) + L-Glutamate + ATP <=> L-Glutamyl-tRNA(Glu) + Diphosphate + AMP (R05578, EC 6.1.1.17). Catalysed by glutamyl-tRNA synthetase: gluQ (J5O04_00920), J5O04_09025.
(2) L-Glutamyl-tRNA(Glu) <=> (S)-4-Amino-5-oxopentanoate. Reaction R04109 (J5O04_03125), as in step 1 of module M00926.
(3) (S)-4-Amino-5-oxopentanoate <=> 5-Aminolevulinate. Reaction R02272 (hemL), as in step 2 of module M00926.
(4) 5-Aminolevulinate <=> Porphobilinogen. Reaction R00036 (hemB), as in step 3 of module M00926.
(5) Porphobilinogen <=> Hydroxymethylbilane. Reaction R00084 (hemC), as in step 4 of module M00926.
(6) Hydroxymethylbilane <=> Uroporphyrinogen III. Reaction R03165 (J5O04_03135), as in step 5 of module M00926.
(7) Uroporphyrinogen III <=> Coproporphyrinogen III. Reaction R03197 (hemE), as in step 6 of module M00926.
(8) Coproporphyrinogen III <=> Protoporphyrinogen IX. Reaction R03220 or R06895. No gene is listed for this step.
(9) Protoporphyrinogen IX <=> Protoporphyrin. Protoporphyrinogen IX + 3 Oxygen <=> Protoporphyrin + 3 Hydrogen peroxide (R03222, EC 1.3.3.4). Catalysed by protoporphyrinogen/coproporphyrinogen III oxidase: J5O04_03170.
(10) Protoporphyrin <=> Heme. Protoporphyrin + Fe2+ <=> Heme + 2 H+ (R00310, EC 4.98.1.1). Catalysed by protoporphyrin/coproporphyrin ferrochelatase: J5O04_08015.

[Riboflavin biosynthesis, plants and bacteria, GTP => riboflavin/FMN/FAD (module M00125, partly present)]
(1) GTP <=> 2,5-Diamino-6-(5-phospho-D-ribosylamino)pyrimidin-4(3H)-one. GTP + 4 H2O <=> Formate + 2,5-Diamino-6-(5-phospho-D-ribosylamino)pyrimidin-4(3H)-one + 2 Orthophosphate (R00425, EC 3.5.4.25). Catalysed by 3,4-dihydroxy 2-butanone 4-phosphate synthase / GTP cyclohydrolase II: J5O04_07810.
(2) 2,5-Diamino-6-(5-phospho-D-ribosylamino)pyrimidin-4(3H)-one <=> 5-Amino-6-(5'-phosphoribosylamino)uracil. 2,5-Diamino-6-(5-phospho-D-ribosylamino)pyrimidin-4(3H)-one + H2O <=> 5-Amino-6-(5'-phosphoribosylamino)uracil + Ammonia (R03459, EC 3.5.4.26). Catalysed by diaminohydroxyphosphoribosylaminopyrimidine deaminase / 5-amino-6-(5-phosphoribosylamino)uracil reductase: ribD (J5O04_07800).
(3) 5-Amino-6-(5'-phosphoribosylamino)uracil <=> 5-Amino-6-(5'-phospho-D-ribitylamino)uracil. 5-Amino-6-(5'-phospho-D-ribitylamino)uracil + NADP+ <=> 5-Amino-6-(5'-phosphoribosylamino)uracil + NADPH + H+ (R03458, EC 1.1.1.193). Catalysed by diaminohydroxyphosphoribosylaminopyrimidine deaminase / 5-amino-6-(5-phosphoribosylamino)uracil reductase: ribD.
(4) 5-Amino-6-(5'-phospho-D-ribitylamino)uracil <=> 5-Amino-6-(1-D-ribitylamino)uracil. Reaction R07280. No gene is listed for this step.
(5) New starting compound: D-Ribulose 5-phosphate <=> L-3,4-Dihydroxybutan-2-one 4-phosphate. D-Ribulose 5-phosphate <=> L-3,4-Dihydroxybutan-2-one 4-phosphate + Formate (R07281, EC 4.1.99.12). Catalysed by 3,4-dihydroxy 2-butanone 4-phosphate synthase / GTP cyclohydrolase II: J5O04_07810.
(6) 5-Amino-6-(1-D-ribitylamino)uracil + L-3,4-Dihydroxybutan-2-one 4-phosphate <=> 6,7-Dimethyl-8-(D-ribityl)lumazine. 5-Amino-6-(1-D-ribitylamino)uracil + L-3,4-Dihydroxybutan-2-one 4-phosphate <=> 6,7-Dimethyl-8-(D-ribityl)lumazine + 2 H2O + Orthophosphate (R04457, EC 2.5.1.78). Catalysed by 6,7-dimethyl-8-ribityllumazine synthase: J5O04_07815.
(7) 6,7-Dimethyl-8-(D-ribityl)lumazine <=> Riboflavin. 2 6,7-Dimethyl-8-(D-ribityl)lumazine <=> Riboflavin + 5-Amino-6-(1-D-ribitylamino)uracil (R00066, EC 2.5.1.9). Catalysed by riboflavin synthase: J5O04_07805.
(8) Riboflavin <=> FMN. ATP + Riboflavin <=> ADP + FMN (R00549, EC 2.7.1.26). Catalysed by riboflavin kinase / FMN adenylyltransferase: J5O04_07030.
(9) FMN <=> FAD. ATP + FMN <=> Diphosphate + FAD (R00161, EC 2.7.7.2). Catalysed by riboflavin kinase / FMN adenylyltransferase: J5O04_07030.

[Lysine biosynthesis, succinyl-DAP pathway, aspartate => lysine (module M00016, partly present)]
(1) L-Aspartate <=> 4-Phospho-L-aspartate. Reaction R00480 (J5O04_02605), as in step 1 of module M00526.
(2) 4-Phospho-L-aspartate <=> L-Aspartate 4-semialdehyde. Reaction R02291 (J5O04_02610), as in step 2 of module M00526.
(3) L-Aspartate 4-semialdehyde <=> (2S,4S)-4-Hydroxy-2,3,4,5-tetrahydrodipicolinate. Reaction R10147 (dapA, J5O04_11465), as in step 3 of module M00526.
(4) (2S,4S)-4-Hydroxy-2,3,4,5-tetrahydrodipicolinate <=> 2,3,4,5-Tetrahydrodipicolinate. Reaction R04198 (J5O04_07050), as in step 4 of module M00526. Alternatively: Reaction R04199 (J5O04_07050), as in step 4 of module M00526.
(5) 2,3,4,5-Tetrahydrodipicolinate <=> N-Succinyl-2-L-amino-6-oxoheptanedioate. Succinyl-CoA + 2,3,4,5-Tetrahydrodipicolinate + H2O <=> CoA + N-Succinyl-2-L-amino-6-oxoheptanedioate (R04365, EC 2.3.1.117). Catalysed by 2,3,4,5-tetrahydropyridine-2,6-dicarboxylate N-succinyltransferase: J5O04_06165.
(6) N-Succinyl-2-L-amino-6-oxoheptanedioate <=> N-Succinyl-LL-2,6-diaminoheptanedioate. N-Succinyl-LL-2,6-diaminoheptanedioate + 2-Oxoglutarate <=> N-Succinyl-2-L-amino-6-oxoheptanedioate + L-Glutamate (R04475, EC 2.6.1.17). Catalysed by acetylornithine/N-succinyldiaminopimelate aminotransferase: J5O04_08695; N-succinyldiaminopimelate aminotransferase: J5O04_08740.
(7) N-Succinyl-LL-2,6-diaminoheptanedioate <=> LL-2,6-Diaminoheptanedioate. Reaction R02734. No gene is listed for this step.
(8) LL-2,6-Diaminoheptanedioate <=> meso-2,6-Diaminoheptanedioate. Reaction R02735. No gene is listed for this step.
(9) meso-2,6-Diaminoheptanedioate <=> L-Lysine. Reaction R00451 (lysA), as in step 7 of module M00526.

[Methionine biosynthesis, aspartate => homoserine => methionine (module M00017, partly present)]
(1) L-Aspartate <=> 4-Phospho-L-aspartate. Reaction R00480 (J5O04_02605), as in step 1 of module M00526.
(2) 4-Phospho-L-aspartate <=> L-Aspartate 4-semialdehyde. Reaction R02291 (J5O04_02610), as in step 2 of module M00526.
(3) L-Aspartate 4-semialdehyde <=> L-Homoserine. Reaction R01773 (J5O04_09495), as in step 3 of module M00018. Alternatively: Reaction R01775 (J5O04_09495), as in step 3 of module M00018.
(4) L-Homoserine <=> O-Succinyl-L-homoserine. Succinyl-CoA + L-Homoserine <=> CoA + O-Succinyl-L-homoserine (R01777, EC 2.3.1.46). Catalysed by homoserine O-acetyltransferase/O-succinyltransferase: J5O04_04065.
(5) O-Succinyl-L-homoserine <=> L-Cystathionine. Reaction R03260. No gene is listed for this step.
(6) From the product of step 3: L-Homoserine <=> O-Phospho-L-homoserine. Reaction R01771 (J5O04_09485), as in step 4 of module M00018.
(7) O-Phospho-L-homoserine <=> L-Cystathionine. Reaction R13363. No gene is listed for this step.
(8) L-Cystathionine <=> L-Homocysteine. Reaction R01286. No gene is listed for this step.
(9) L-Homocysteine <=> L-Methionine. 5-Methyltetrahydrofolate + L-Homocysteine <=> Tetrahydrofolate + L-Methionine (R00946, EC 2.1.1.13). Catalysed by 5-methyltetrahydrofolate--homocysteine methyltransferase: metH (J5O04_08150). Alternatively: 5-Methyltetrahydropteroyltri-L-glutamate + L-Homocysteine <=> Tetrahydropteroyltri-L-glutamate + L-Methionine (R04405, EC 2.1.1.14). Catalysed by 5-methyltetrahydropteroyltriglutamate--homocysteine methyltransferase: metE (J5O04_08090).

[Menaquinone biosynthesis, chorismate (+ polyprenyl-PP) => menaquinol (module M00116, partly present)]
(1) Chorismate <=> Isochorismate (R01717, EC 5.4.4.2). Catalysed by isochorismate synthase: J5O04_01010, J5O04_09030.
(2) Isochorismate <=> 2-Succinyl-5-enolpyruvyl-6-hydroxy-3-cyclohexene-1-carboxylate. Isochorismate + 2-Oxoglutarate <=> 2-Succinyl-5-enolpyruvyl-6-hydroxy-3-cyclohexene-1-carboxylate + CO2 (R08165, EC 2.2.1.9). Catalysed by 2-succinyl-5-enolpyruvyl-6-hydroxy-3-cyclohexene-1-carboxylate synthase: J5O04_03295.
(3) 2-Succinyl-5-enolpyruvyl-6-hydroxy-3-cyclohexene-1-carboxylate <=> (1R,6R)-6-Hydroxy-2-succinylcyclohexa-2,4-diene-1-carboxylate. Reaction R08166. No gene is listed for this step.
(4) (1R,6R)-6-Hydroxy-2-succinylcyclohexa-2,4-diene-1-carboxylate <=> 2-Succinylbenzoate. 2-Succinylbenzoate + H2O <=> (1R,6R)-6-Hydroxy-2-succinylcyclohexa-2,4-diene-1-carboxylate (R04031, EC 4.2.1.113). Catalysed by o-succinylbenzoate synthase: J5O04_03290.
(5) 2-Succinylbenzoate <=> 2-Succinylbenzoyl-CoA. ATP + 2-Succinylbenzoate + CoA <=> AMP + Diphosphate + 2-Succinylbenzoyl-CoA (R04030, EC 6.2.1.26). Catalysed by o-succinylbenzoate---CoA ligase: menE (J5O04_03275).
(6) 2-Succinylbenzoyl-CoA <=> 1,4-Dihydroxy-2-naphthoyl-CoA. 2-Succinylbenzoyl-CoA <=> 1,4-Dihydroxy-2-naphthoyl-CoA + H2O (R07263, EC 4.1.3.36). Catalysed by naphthoate synthase: J5O04_03285.
(7) 1,4-Dihydroxy-2-naphthoyl-CoA <=> 1,4-Dihydroxy-2-naphthoate. Reaction R07262. No gene is listed for this step.
(8) 1,4-Dihydroxy-2-naphthoate + all-trans-Polyprenyl diphosphate <=> Demethylmenaquinol. all-trans-Polyprenyl diphosphate + 1,4-Dihydroxy-2-naphthoate <=> Demethylmenaquinol + Diphosphate + CO2 (R10757, EC 2.5.1.74). Catalysed by 1,4-dihydroxy-2-naphthoate polyprenyltransferase: J5O04_03265.
(9) Demethylmenaquinol <=> Menaquinol. Demethylmenaquinol + S-Adenosyl-L-methionine <=> Menaquinol + S-Adenosyl-L-homocysteine (R09736, EC 2.1.1.163). Catalysed by demethylmenaquinone methyltransferase / 2-methoxy-6-polyprenyl-1,4-benzoquinol methylase: J5O04_03310.

[De novo pyrimidine biosynthesis, glutamine (+ PRPP) => UMP (module M00051, partly present)]
(1) L-Glutamine <=> Carbamoyl phosphate. 2 ATP + L-Glutamine + HCO3- + H2O <=> 2 ADP + Orthophosphate + L-Glutamate + Carbamoyl phosphate (R00575, EC 6.3.5.5). Catalysed by carbamoyl-phosphate synthase large subunit: carB (J5O04_07740); carbamoyl-phosphate synthase small subunit: carA (J5O04_07735).
(2) Carbamoyl phosphate <=> N-Carbamoyl-L-aspartate. Carbamoyl phosphate + L-Aspartate <=> Orthophosphate + N-Carbamoyl-L-aspartate (R01397, EC 2.1.3.2). Catalysed by aspartate carbamoyltransferase catalytic subunit: J5O04_07725.
(3) N-Carbamoyl-L-aspartate <=> (S)-Dihydroorotate. (S)-Dihydroorotate + H2O <=> N-Carbamoyl-L-aspartate (R01993, EC 3.5.2.3). Catalysed by dihydroorotase: J5O04_07730.
(4) (S)-Dihydroorotate <=> Orotate. (S)-Dihydroorotate + Quinone <=> Orotate + Hydroquinone (R01868, EC 1.3.5.2). Catalysed by dihydroorotate dehydrogenase: J5O04_08120.
(5) Orotate + 5-Phospho-alpha-D-ribose 1-diphosphate <=> Orotidine 5'-phosphate. Orotidine 5'-phosphate + Diphosphate <=> Orotate + 5-Phospho-alpha-D-ribose 1-diphosphate (R01870, EC 2.4.2.10). Catalysed by orotate phosphoribosyltransferase: J5O04_00030.
(6) Orotidine 5'-phosphate <=> UMP. Orotidine 5'-phosphate <=> UMP + CO2 (R00965, EC 4.1.1.23). Catalysed by orotidine-5'-phosphate decarboxylase: pyrF (J5O04_07745).
